One subsystem of AGORA2 Staphylococcus aureus subsp aureus MRGR3, a genome-scale metabolic model of Staphylococcus aureus subsp aureus MRGR3, version 2.01: 11 reactions and 11 genes.

1. acyl-carrier protein synthase, EC 2.7.8.7
   apoprotein + CoA → acyl carrier protein + H+ + adenosine 3,5-bismonophosphate(4-)  (cytosol)
   Genes: MRGR3_RS08310

2. 3-methyl-2-oxobutanoate hydroxymethyltransferase, EC 2.1.2.11
   3-methyl-2-oxobutanoate + H2O + 5,10-Methylenetetrahydrofolate → 2-Dehydropantoate + 5,6,7,8-Tetrahydrofolate  (cytosol)
   Genes: 1137133.3.1057.peg

3. 2-dehydropantoate 2-reductase, EC 1.1.1.169
   2-Dehydropantoate + H+ + NADPH → NADP+ + (R)-Pantoate  (cytosol)
   Genes: 1137133.3.1058.peg or 1137133.3.2123.peg

4. pantothenate synthase, EC 6.3.2.1
   beta-alanine + ATP + (R)-Pantoate → AMP + H+ + (R)-Pantothenate + Diphosphate  (cytosol)
   Genes: 1137133.3.1056.peg

5. Pantothenate Kinase, EC 2.7.1.33
   ATP + (R)-Pantothenate → D-4-Phosphopantothenate + ADP + H+  (cytosol)
   Genes: 1137133.3.801_8.peg

6. Phosphopantothenate-Cysteine Ligase, EC 6.3.2.-, 6.3.2.5
   D-4-Phosphopantothenate + ATP + L-cysteine → N-((R)-4-Phosphopantothenoyl)-L-cysteine + AMP + H+ + Diphosphate  (cytosol)
   Genes: MRGR3_RS04425

7. Phosphopantothenoylcysteine Decarboxylase, EC 4.1.1.36
   N-((R)-4-Phosphopantothenoyl)-L-cysteine + H+ → CO2 + Pantetheine 4-phosphate  (cytosol)
   Genes: 1137133.3.2615.peg or 1137133.3.96.peg

8. Phosphopantetheine Adenylyltransferase (Ec 2.7.7.3)
   ATP + H+ + Pantetheine 4-phosphate → Dephospho-CoA + Diphosphate  (cytosol)
   Genes: 1137133.3.1826_15.peg

9. Dephospho Coenzyme A Kinase, EC 2.7.1.24
   ATP + Dephospho-CoA → ADP + CoA + H+  (cytosol)
   Genes: 1137133.3.1925_12.peg

10. ATP:Pantothenate 4-Phosphotransferase, EC 2.7.1.33
   ATP + pantetheine ⇌ ADP + H+ + Pantetheine 4-phosphate  (cytosol)
   Genes: 1137133.3.801_8.peg

11. (R)-4-Phosphopantothenate:L-Cysteine Ligase Ec:6.3.2.5
   D-4-Phosphopantothenate + CTP + L-cysteine → N-((R)-4-Phosphopantothenoyl)-L-cysteine + CMP + H+ + Diphosphate  (cytosol)
   Genes: 1137133.3.96.peg

Genes: MRGR3_RS08310, 1137133.3.1925_12.peg, 1137133.3.1058.peg, 1137133.3.2123.peg, 1137133.3.1057.peg, 1137133.3.1056.peg, 1137133.3.801_8.peg, 1137133.3.2615.peg, 1137133.3.96.peg, MRGR3_RS04425, 1137133.3.1826_15.peg

Subsystem: CoA synthesis